A KEGG organism pathway
Organism: Actinoplanes sp. L3-i22 (Prokaryotes > Bacteria > Actinomycetota > Actinoplanes)
The steps and any description are KEGG's general ones. This genome's genes are matched to them by orthology.
Only part of this genome's gene assignments is listed here.

Reactions
- Formaldehyde => Formate. Formaldehyde + NAD+ + H2O <=> Formate + NADH + H+ (R00604, EC 1.2.1.46). Catalysed by glutathione-independent formaldehyde dehydrogenase: L3i22_043460, yycR (L3i22_081030).
- Chloroacetaldehyde => Chloroacetic acid. Chloroacetaldehyde + NAD+ + H2O <=> Chloroacetic acid + NADH + H+ (R05286, EC 1.2.1.3). Catalysed by aldehyde dehydrogenase (NAD+): L3i22_039750, L3i22_044400, dhaS (L3i22_084000), L3i22_100020, L3i22_100900.
- trans-3-Chloro-2-propene-1-ol => trans-3-Chloroallyl aldehyde. trans-3-Chloro-2-propene-1-ol + NAD+ <=> trans-3-Chloroallyl aldehyde + NADH + H+ (R05233, EC 1.1.1.1). Catalysed by S-(hydroxymethyl)glutathione dehydrogenase / alcohol dehydrogenase: L3i22_058050, L3i22_083940, L3i22_100010; acetaldehyde dehydrogenase / alcohol dehydrogenase: adhE (L3i22_050770); alcohol dehydrogenase, propanol-preferring: L3i22_084060.
- trans-3-Chloroallyl aldehyde => trans-3-Chloroacrylic acid. trans-3-Chloroallyl aldehyde + H2O <=> trans-3-Chloroacrylic acid + 2 H+ (R05237, EC 1.2.1.3). Catalysed by aldehyde dehydrogenase (NAD+): L3i22_039750, L3i22_044400, dhaS, L3i22_100020, L3i22_100900.
- cis-3-Chloro-2-propene-1-ol => cis-3-Chloroallyl aldehyde. cis-3-Chloro-2-propene-1-ol + NAD+ <=> cis-3-Chloroallyl aldehyde + NADH + H+ (R05234, EC 1.1.1.1). Catalysed by S-(hydroxymethyl)glutathione dehydrogenase / alcohol dehydrogenase: L3i22_058050, L3i22_083940, L3i22_100010; acetaldehyde dehydrogenase / alcohol dehydrogenase: adhE; alcohol dehydrogenase, propanol-preferring: L3i22_084060.
- cis-3-Chloroallyl aldehyde => cis-3-Chloroacrylic acid. cis-3-Chloroallyl aldehyde + H2O <=> cis-3-Chloroacrylic acid + 2 H+ (R05238, EC 1.2.1.3). Catalysed by aldehyde dehydrogenase (NAD+): L3i22_039750, L3i22_044400, dhaS, L3i22_100020, L3i22_100900.

This pathway is Chloroalkane and chloroalkene degradation - Actinoplanes sp. L3-i22.
KEGG pathway actl00625
Class: Metabolism > Xenobiotics biodegradation and metabolism
